One subsystem of Lplantarum.tcds.top4.gramPosN.cim8.manual (NoraBeier/cAAMsGEMs_of_SIHUMIx), a genome-scale metabolic model of an organism or community that the file does not name: 4 reactions.
The model file names no subsystems; reactions are grouped by the subsystem or pathway that their identifiers have in BiGG, VMH, KEGG or MetaCyc, so a group may be only a fragment of its pathway.

1. FMN dependent monooxygenase  ethanesulfonate
   Ethanesulfonate + Flavin mononucleotide reduced + O2 -> Acetaldehyde + FMN + H2O + H+ + Sulfite  (cytosol)

2. Sulfite reductase  NADPH2, EC 1.8.1.2
   3 H2O + Hydrogen sulfide + 3 NADP+ <-> 5 H+ + 3 NADPH + Sulfite  (cytosol)

3. FMN dependent monooxygenase  sulfoacetate
   Flavin mononucleotide reduced + O2 + Sulfoacetate -> FMN + Glyoxylate + H2O + H+ + Sulfite  (cytosol)

4. FMN dependent monooxygenase  isethionate
   Flavin mononucleotide reduced + Isethionate + O2 -> FMN + Glycolaldehyde + H2O + H+ + Sulfite  (cytosol)

Subsystem: Phosphate and sulfur